Pathway: Metabolic pathways - Torulaspora globosa (part 2 of 8)
KEGG pathway tgb01100
Organism: Torulaspora globosa (Eukaryotes > Fungi > Ascomycetes > Saccharomycetes)
Genes are placed on KEGG's reference pathway by orthology. The organism may not use every step.

Lysine biosynthesis, AAA pathway, 2-oxoglutarate => 2-aminoadipate => lysine (module M00030, complete in this genome)
6. L-2-Aminoadipate <=> L-2-Aminoadipate adenylate. L-2-Aminoadipate + ATP <=> L-2-Aminoadipate adenylate + Diphosphate (R03098, EC 1.2.1.95). Catalysed by L-2-aminoadipate reductase: HG536_0B02090.
7. L-2-Aminoadipate adenylate <=> alpha-Aminoadipoyl-S-acyl enzyme. L-2-Aminoadipate adenylate + Holo-Lys2 <=> alpha-Aminoadipoyl-S-acyl enzyme + AMP (R04863, EC 1.2.1.95). Catalysed by L-2-aminoadipate reductase: HG536_0B02090.
8. alpha-Aminoadipoyl-S-acyl enzyme <=> L-2-Aminoadipate 6-semialdehyde. alpha-Aminoadipoyl-S-acyl enzyme + NADPH + H+ <=> L-2-Aminoadipate 6-semialdehyde + Holo-Lys2 + NADP+ (R04390, EC 1.2.1.95). Catalysed by L-2-aminoadipate reductase: HG536_0B02090.
9. L-2-Aminoadipate 6-semialdehyde <=> N6-(L-1,3-Dicarboxypropyl)-L-lysine. N6-(L-1,3-Dicarboxypropyl)-L-lysine + NADP+ + H2O <=> L-Glutamate + L-2-Aminoadipate 6-semialdehyde + NADPH + H+ (R02315, EC 1.5.1.10). Catalysed by saccharopine dehydrogenase (NADP+, L-glutamate forming): HG536_0A09500.
10. N6-(L-1,3-Dicarboxypropyl)-L-lysine <=> L-Lysine. N6-(L-1,3-Dicarboxypropyl)-L-lysine + NAD+ + H2O <=> L-Lysine + 2-Oxoglutarate + NADH + H+ (R00715, EC 1.5.1.7). Catalysed by saccharopine dehydrogenase (NAD+, L-lysine forming): HG536_0G00200.

De novo purine biosynthesis, PRPP + glutamine => IMP (module M00048, complete in this genome)
1. 5-Phospho-alpha-D-ribose 1-diphosphate + L-Glutamine <=> 5-Phosphoribosylamine. 5-Phosphoribosylamine + Diphosphate + L-Glutamate <=> L-Glutamine + 5-Phospho-alpha-D-ribose 1-diphosphate + H2O (R01072, EC 2.4.2.14). Catalysed by amidophosphoribosyltransferase: HG536_0A00440.
2. 5-Phosphoribosylamine <=> 5'-Phosphoribosylglycinamide. ATP + 5-Phosphoribosylamine + Glycine <=> ADP + Orthophosphate + 5'-Phosphoribosylglycinamide (R04144, EC 6.3.4.13). Catalysed by phosphoribosylamine--glycine ligase / phosphoribosylformylglycinamidine cyclo-ligase: HG536_0D05870.
3. 5'-Phosphoribosylglycinamide <=> 5'-Phosphoribosyl-N-formylglycinamide. 10-Formyltetrahydrofolate + 5'-Phosphoribosylglycinamide <=> Tetrahydrofolate + 5'-Phosphoribosyl-N-formylglycinamide (R04325, EC 2.1.2.2). Catalysed by phosphoribosylglycinamide formyltransferase: HG536_0A05260.
4. 5'-Phosphoribosyl-N-formylglycinamide <=> 2-(Formamido)-N1-(5'-phosphoribosyl)acetamidine. ATP + 5'-Phosphoribosyl-N-formylglycinamide + L-Glutamine + H2O <=> ADP + Orthophosphate + 2-(Formamido)-N1-(5'-phosphoribosyl)acetamidine + L-Glutamate (R04463, EC 6.3.5.3). Catalysed by phosphoribosylformylglycinamidine synthase: HG536_0E01250.
5. 2-(Formamido)-N1-(5'-phosphoribosyl)acetamidine <=> Aminoimidazole ribotide. ATP + 2-(Formamido)-N1-(5'-phosphoribosyl)acetamidine <=> ADP + Orthophosphate + Aminoimidazole ribotide (R04208, EC 6.3.3.1). Catalysed by phosphoribosylamine--glycine ligase / phosphoribosylformylglycinamidine cyclo-ligase: HG536_0D05870.
6. Aminoimidazole ribotide <=> 5-Carboxyamino-1-(5-phospho-D-ribosyl)imidazole. Reaction R07404. No gene is listed for this step.
7. 5-Carboxyamino-1-(5-phospho-D-ribosyl)imidazole <=> 1-(5-Phospho-D-ribosyl)-5-amino-4-imidazolecarboxylate. Reaction R07405. No gene is listed for this step.
* Alternative to steps 6-7: Aminoimidazole ribotide <=> 1-(5-Phospho-D-ribosyl)-5-amino-4-imidazolecarboxylate. 1-(5-Phospho-D-ribosyl)-5-amino-4-imidazolecarboxylate <=> Aminoimidazole ribotide + CO2 (R04209, EC 4.1.1.21). Catalysed by phosphoribosylaminoimidazole carboxylase: HG536_0F02600.
8. 1-(5-Phospho-D-ribosyl)-5-amino-4-imidazolecarboxylate <=> 1-(5'-Phosphoribosyl)-5-amino-4-(N-succinocarboxamide)-imidazole. ATP + 1-(5-Phospho-D-ribosyl)-5-amino-4-imidazolecarboxylate + L-Aspartate <=> ADP + Orthophosphate + 1-(5'-Phosphoribosyl)-5-amino-4-(N-succinocarboxamide)-imidazole (R04591, EC 6.3.2.6). Catalysed by phosphoribosylaminoimidazole-succinocarboxamide synthase: HG536_0G02800.
9. 1-(5'-Phosphoribosyl)-5-amino-4-(N-succinocarboxamide)-imidazole <=> 1-(5'-Phosphoribosyl)-5-amino-4-imidazolecarboxamide. 1-(5'-Phosphoribosyl)-5-amino-4-(N-succinocarboxamide)-imidazole <=> Fumarate + 1-(5'-Phosphoribosyl)-5-amino-4-imidazolecarboxamide (R04559, EC 4.3.2.2). Catalysed by adenylosuccinate lyase: HG536_0E01160.
10. 1-(5'-Phosphoribosyl)-5-amino-4-imidazolecarboxamide <=> 1-(5'-Phosphoribosyl)-5-formamido-4-imidazolecarboxamide. 10-Formyltetrahydrofolate + 1-(5'-Phosphoribosyl)-5-amino-4-imidazolecarboxamide <=> Tetrahydrofolate + 1-(5'-Phosphoribosyl)-5-formamido-4-imidazolecarboxamide (R04560, EC 2.1.2.3). Catalysed by phosphoribosylaminoimidazolecarboxamide formyltransferase / IMP cyclohydrolase: HG536_0A03490.
11. 1-(5'-Phosphoribosyl)-5-formamido-4-imidazolecarboxamide <=> IMP. IMP + H2O <=> 1-(5'-Phosphoribosyl)-5-formamido-4-imidazolecarboxamide (R01127, EC 3.5.4.10). Catalysed by phosphoribosylaminoimidazolecarboxamide formyltransferase / IMP cyclohydrolase: HG536_0A03490.

Glycolysis (Embden-Meyerhof pathway), glucose => pyruvate (module M00001, complete in this genome)
1. alpha-D-Glucose <=> alpha-D-Glucose 6-phosphate. ATP + alpha-D-Glucose <=> ADP + alpha-D-Glucose 6-phosphate (R01786, EC 2.7.1.1). Catalysed by hexokinase: HG536_0B00500, HG536_0D06110.
2. alpha-D-Glucose 6-phosphate <=> D-Fructose 6-phosphate. Reaction R13199 (HG536_0D00990), as in step 9 of module M00004.
3. D-Fructose 6-phosphate <=> D-Fructose 1,6-bisphosphate. ATP + D-Fructose 6-phosphate <=> ADP + D-Fructose 1,6-bisphosphate (R00756, EC 2.7.1.11). Catalysed by 6-phosphofructokinase 1: HG536_0A01070, HG536_0A08750.
4. D-Fructose 1,6-bisphosphate <=> Glycerone phosphate + D-Glyceraldehyde 3-phosphate (R01068, EC 4.1.2.13). Catalysed by fructose-bisphosphate aldolase, class II: HG536_0G01100.
5. Glycerone phosphate <=> D-Glyceraldehyde 3-phosphate. D-Glyceraldehyde 3-phosphate <=> Glycerone phosphate (R01015, EC 5.3.1.1). Catalysed by triosephosphate isomerase (TIM): HG536_0C03560.
6. D-Glyceraldehyde 3-phosphate <=> 3-Phospho-D-glyceroyl phosphate. D-Glyceraldehyde 3-phosphate + Orthophosphate + NAD+ <=> 3-Phospho-D-glyceroyl phosphate + NADH + H+ (R01061, EC 1.2.1.12). Catalysed by glyceraldehyde 3-phosphate dehydrogenase (phosphorylating): HG536_0B02230, HG536_0D02630, HG536_0E04850.
7. 3-Phospho-D-glyceroyl phosphate <=> 3-Phospho-D-glycerate. ATP + 3-Phospho-D-glycerate <=> ADP + 3-Phospho-D-glyceroyl phosphate (R01512, EC 2.7.2.3). Catalysed by phosphoglycerate kinase: HG536_0C03070.
8. 3-Phospho-D-glycerate <=> 2-Phospho-D-glycerate. 2-Phospho-D-glycerate <=> 3-Phospho-D-glycerate (R01518, EC 5.4.2.11). Catalysed by 2,3-bisphosphoglycerate-dependent phosphoglycerate mutase: HG536_0E03800, HG536_0G02730.
9. 2-Phospho-D-glycerate <=> Phosphoenolpyruvate. 2-Phospho-D-glycerate <=> Phosphoenolpyruvate + H2O (R00658, EC 4.2.1.11). Catalysed by enolase 1/2/3: HG536_0A00840.
10. Phosphoenolpyruvate <=> Pyruvate. ATP + Pyruvate <=> ADP + Phosphoenolpyruvate (R00200, EC 2.7.1.40). Catalysed by pyruvate kinase: HG536_0F04250.

GPI-anchor biosynthesis, core oligosaccharide (module M00065, complete in this genome)
1. 1-Phosphatidyl-D-myo-inositol <=> (GlcNAc)1 (Ino-P)1. UDP-N-acetyl-D-glucosamine + 1-Phosphatidyl-D-myo-inositol <=> UDP + G00143 (R05916, EC 2.4.1.198). Catalysed by phosphatidylinositol N-acetylglucosaminyltransferase subunit A: HG536_0A08040; phosphatidylinositol N-acetylglucosaminyltransferase subunit H: HG536_0B03390; phosphatidylinositol N-acetylglucosaminyltransferase subunit C: HG536_0D01010; phosphatidylinositol N-acetylglucosaminyltransferase subunit Q: HG536_0A01370; phosphatidylinositol N-acetylglucosaminyltransferase subunit P: HG536_0A05670; phosphatidylinositol N-acetylglucosaminyltransferase ERI1 subunit: HG536_0A06760.
2. (GlcNAc)1 (Ino-P)1 <=> (GlcN)1 (Ino-P)1. G00143 + H2O <=> G00144 + Acetate (R05917, EC 3.5.1.89). Catalysed by N-acetylglucosaminylphosphatidylinositol deacetylase: HG536_0H00540.
3. (GlcN)1 (Ino-P)1 <=> (GlcN)1 (Ino(acyl)-P)1. G00144 + Palmitoyl-CoA <=> G00145 + CoA (R05918, EC 2.3.-.-). Catalysed by glucosaminylphosphatidylinositol acyltransferase: HG536_0F01570.
4. (GlcN)1 (Ino(acyl)-P)1 <=> (GlcN)1 (Ino(acyl)-P)1 (Man)1. Dolichyl phosphate D-mannose + G00145 <=> Dolichyl phosphate + G00146 (R05919, EC 2.4.1.-). Catalysed by GPI mannosyltransferase 1 subunit M: HG536_0E04930; GPI mannosyltransferase 1 subunit X: HG536_0B00300.
5. (GlcN)1 (Ino(acyl)-P)1 (Man)1 <=> (GlcN)1 (Ino(acyl)-P)1 (Man)2. G00146 + Dolichyl phosphate D-mannose <=> G13128 + Dolichyl phosphate (R12350, EC 2.4.1.-). Catalysed by GPI mannosyltransferase 2: HG536_0G03040; GPI mannosyltransferase 2 subunit PGA1: HG536_0D02740.
6. (GlcN)1 (Ino(acyl)-P)1 (Man)2 <=> (GlcN)1 (Ino(acyl)-P)1 (Man)2 (EtN)1 (P)1. G13128 + Phosphatidylethanolamine <=> G00148 + 1,2-Diacyl-sn-glycerol (R12351, EC 2.7.-.-). Catalysed by GPI ethanolamine phosphate transferase 1: HG536_0B03510.
7. (GlcN)1 (Ino(acyl)-P)1 (Man)2 (EtN)1 (P)1 <=> (GlcN)1 (Ino(acyl)-P)1 (Man)3 (EtN)1 (P)1. Dolichyl phosphate D-mannose + G00148 <=> Dolichyl phosphate + G00149 (R05922, EC 2.4.1.-). Catalysed by GPI mannosyltransferase 3: HG536_0A02630.
8. (GlcN)1 (Ino(acyl)-P)1 (Man)3 (EtN)1 (P)1 <=> (GlcN)1 (Ino(acyl)-P)1 (Man)3 (EtN)2 (P)2. Phosphatidylethanolamine + G00149 <=> 1,2-Diacyl-sn-glycerol + G13044 (R08107, EC 2.7.-.-). Catalysed by GPI ethanolamine phosphate transferase 2/3 subunit F: HG536_0E03190; GPI ethanolamine phosphate transferase 3 subunit O: HG536_0D03790.
9. (GlcN)1 (Ino(acyl)-P)1 (Man)3 (EtN)2 (P)2 <=> (GlcN)1 (Ino(acyl)-P)1 (Man)3 (EtN)3 (P)3. Phosphatidylethanolamine + G13044 <=> 1,2-Diacyl-sn-glycerol + G13152 (R12702, EC 2.7.-.-). Catalysed by GPI ethanolamine phosphate transferase 2/3 subunit F: HG536_0E03190; ethanolamine phosphate transferase 2 subunit G: HG536_0F02000.

Methionine biosynthesis, aspartate => homoserine => methionine (module M00017, complete in this genome)
1. L-Aspartate <=> 4-Phospho-L-aspartate. ATP + L-Aspartate <=> ADP + 4-Phospho-L-aspartate (R00480, EC 2.7.2.4). Catalysed by aspartate kinase: HG536_0C04750.
2. 4-Phospho-L-aspartate <=> L-Aspartate 4-semialdehyde. L-Aspartate 4-semialdehyde + Orthophosphate + NADP+ <=> 4-Phospho-L-aspartate + NADPH + H+ (R02291, EC 1.2.1.11). Catalysed by aspartate-semialdehyde dehydrogenase: HG536_0C01190.
3. L-Aspartate 4-semialdehyde <=> L-Homoserine. L-Homoserine + NAD+ <=> L-Aspartate 4-semialdehyde + NADH + H+ (R01773, EC 1.1.1.3). Catalysed by homoserine dehydrogenase: HG536_0C06370. Alternatively: L-Homoserine + NADP+ <=> L-Aspartate 4-semialdehyde + NADPH + H+ (R01775, EC 1.1.1.3). Catalysed by homoserine dehydrogenase: HG536_0C06370.
4. L-Homoserine <=> O-Succinyl-L-homoserine. Succinyl-CoA + L-Homoserine <=> CoA + O-Succinyl-L-homoserine (R01777, EC 2.3.1.46). Catalysed by homoserine O-acetyltransferase/O-succinyltransferase: HG536_0B00860.
5. O-Succinyl-L-homoserine <=> L-Cystathionine. O-Succinyl-L-homoserine + L-Cysteine <=> L-Cystathionine + Succinate (R03260, EC 2.5.1.48). Catalysed by cystathionine gamma-synthase: HG536_0A09580, HG536_0C06180.
6. From the product of step 3: L-Homoserine <=> O-Phospho-L-homoserine. ATP + L-Homoserine <=> ADP + O-Phospho-L-homoserine (R01771, EC 2.7.1.39). Catalysed by homoserine kinase: HG536_0E03680.
7. O-Phospho-L-homoserine <=> L-Cystathionine. Reaction R13363. No gene is listed for this step.
8. L-Cystathionine <=> L-Homocysteine. L-Cystathionine + H2O <=> L-Homocysteine + Ammonia + Pyruvate (R01286, EC 4.4.1.13). Catalysed by cysteine-S-conjugate beta-lyase: HG536_0D02650, HG536_0G04890.
9. L-Homocysteine <=> L-Methionine. 5-Methyltetrahydropteroyltri-L-glutamate + L-Homocysteine <=> Tetrahydropteroyltri-L-glutamate + L-Methionine (R04405, EC 2.1.1.14). Catalysed by 5-methyltetrahydropteroyltriglutamate--homocysteine methyltransferase: HG536_0B05540.

Deoxyribonucleotide biosynthesis, ADP/GDP/CDP/UDP => dATP/dGTP/dCTP/dUTP (module M00053, complete in this genome)
1. ADP <=> dADP. dADP + Thioredoxin disulfide + H2O <=> Thioredoxin + ADP (R02017, EC 1.17.4.1). Catalysed by ribonucleoside-diphosphate reductase subunit M1: HG536_0A07150, HG536_0C05050; ribonucleoside-diphosphate reductase subunit M2: HG536_0E04590.
2. dADP <=> dATP. ATP + dADP <=> ADP + dATP (R01137, EC 2.7.4.6). Catalysed by nucleoside-diphosphate kinase: HG536_0G00800.
3. New starting compound: GDP <=> dGDP. dGDP + Thioredoxin disulfide + H2O <=> GDP + Thioredoxin (R02019, EC 1.17.4.1). Catalysed by ribonucleoside-diphosphate reductase subunit M1: HG536_0A07150, HG536_0C05050; ribonucleoside-diphosphate reductase subunit M2: HG536_0E04590.
4. dGDP <=> dGTP. ATP + dGDP <=> ADP + dGTP (R01857, EC 2.7.4.6). Catalysed by nucleoside-diphosphate kinase: HG536_0G00800.
5. New starting compound: CDP <=> dCDP. dCDP + Thioredoxin disulfide + H2O <=> Thioredoxin + CDP (R02024, EC 1.17.4.1). Catalysed by ribonucleoside-diphosphate reductase subunit M1: HG536_0A07150, HG536_0C05050; ribonucleoside-diphosphate reductase subunit M2: HG536_0E04590.
6. dCDP <=> dCTP. ATP + dCDP <=> ADP + dCTP (R02326, EC 2.7.4.6). Catalysed by nucleoside-diphosphate kinase: HG536_0G00800.
7. New starting compound: UDP <=> dUDP. dUDP + Thioredoxin disulfide + H2O <=> Thioredoxin + UDP (R02018, EC 1.17.4.1). Catalysed by ribonucleoside-diphosphate reductase subunit M1: HG536_0A07150, HG536_0C05050; ribonucleoside-diphosphate reductase subunit M2: HG536_0E04590.
8. dUDP <=> dUTP. ATP + dUDP <=> ADP + dUTP (R02331, EC 2.7.4.6). Catalysed by nucleoside-diphosphate kinase: HG536_0G00800.

Methionine salvage pathway (module M00034, complete in this genome)
1. L-Methionine <=> S-Adenosyl-L-methionine. Orthophosphate + Diphosphate + S-Adenosyl-L-methionine <=> ATP + L-Methionine + H2O (R00177, EC 2.5.1.6). Catalysed by S-adenosylmethionine synthetase: HG536_0B00760.
2. S-Adenosyl-L-methionine <=> S-Adenosylmethioninamine. S-Adenosyl-L-methionine + H+ <=> S-Adenosylmethioninamine + CO2 (R00178, EC 4.1.1.50). Catalysed by S-adenosylmethionine decarboxylase: HG536_0H00990.
3. S-Adenosylmethioninamine <=> 5'-Methylthioadenosine. S-Adenosylmethioninamine + Putrescine <=> 5'-Methylthioadenosine + Spermidine (R01920, EC 2.5.1.16). Catalysed by spermidine synthase: HG536_0B02150.
4. 5'-Methylthioadenosine <=> 5-Methylthio-D-ribose. Reaction R01401. No gene is listed for this step.
5. 5-Methylthio-D-ribose <=> S-Methyl-5-thio-D-ribose 1-phosphate. Reaction R04143. No gene is listed for this step.
* Alternative to steps 4-5: 5'-Methylthioadenosine <=> S-Methyl-5-thio-D-ribose 1-phosphate. 5'-Methylthioadenosine + Orthophosphate <=> Adenine + S-Methyl-5-thio-D-ribose 1-phosphate (R01402, EC 2.4.2.28). Catalysed by 5'-methylthioadenosine phosphorylase: HG536_0E04350.
6. S-Methyl-5-thio-D-ribose 1-phosphate <=> S-Methyl-5-thio-D-ribulose 1-phosphate (R04420, EC 5.3.1.23). Catalysed by methylthioribose-1-phosphate isomerase: HG536_0C02480.
7. S-Methyl-5-thio-D-ribulose 1-phosphate <=> 2,3-Diketo-5-methylthiopentyl-1-phosphate. S-Methyl-5-thio-D-ribulose 1-phosphate <=> 2,3-Diketo-5-methylthiopentyl-1-phosphate + H2O (R07392, EC 4.2.1.109). Catalysed by methylthioribulose-1-phosphate dehydratase: HG536_0E05100.
8. 2,3-Diketo-5-methylthiopentyl-1-phosphate <=> 2-Hydroxy-3-keto-5-methylthiopentenyl-1-phosphate. Reaction R07393. No gene is listed for this step.
9. 2-Hydroxy-3-keto-5-methylthiopentenyl-1-phosphate <=> 1,2-Dihydroxy-5-(methylthio)pent-1-en-3-one. Reaction R07394. No gene is listed for this step.
* Alternative to steps 8-9: 2,3-Diketo-5-methylthiopentyl-1-phosphate <=> 1,2-Dihydroxy-5-(methylthio)pent-1-en-3-one. 2,3-Diketo-5-methylthiopentyl-1-phosphate + H2O <=> 1,2-Dihydroxy-5-(methylthio)pent-1-en-3-one + Orthophosphate (R07395, EC 3.1.3.77). Catalysed by enolase-phosphatase E1: HG536_0B04650.
10. 1,2-Dihydroxy-5-(methylthio)pent-1-en-3-one <=> 4-Methylthio-2-oxobutanoic acid. 1,2-Dihydroxy-5-(methylthio)pent-1-en-3-one + Oxygen <=> 4-Methylthio-2-oxobutanoic acid + Formate (R07364, EC 1.13.11.54). Catalysed by 1,2-dihydroxy-3-keto-5-methylthiopentene dioxygenase: HG536_0F03540.
11. 4-Methylthio-2-oxobutanoic acid => L-Methionine. Reaction R07396 or R12507. No gene is listed for this step.

Gluconeogenesis, oxaloacetate => fructose-6P (module M00003, complete in this genome)
1. Oxaloacetate <=> Phosphoenolpyruvate. ATP + Oxaloacetate <=> ADP + Phosphoenolpyruvate + CO2 (R00341, EC 4.1.1.49). Catalysed by phosphoenolpyruvate carboxykinase (ATP): HG536_0H02150.
2. Phosphoenolpyruvate <=> 2-Phospho-D-glycerate. Reaction R00658 (HG536_0A00840), as in step 9 of module M00001.
3. 2-Phospho-D-glycerate <=> 3-Phospho-D-glycerate. Reaction R01518 (HG536_0E03800, HG536_0G02730), as in step 8 of module M00001.
4. 3-Phospho-D-glycerate <=> 3-Phospho-D-glyceroyl phosphate. Reaction R01512 (HG536_0C03070), as in step 7 of module M00001.
5. 3-Phospho-D-glyceroyl phosphate <=> D-Glyceraldehyde 3-phosphate. Reaction R01061 (HG536_0B02230, HG536_0D02630, HG536_0E04850), as in step 6 of module M00001.
6. D-Glyceraldehyde 3-phosphate <=> Glycerone phosphate. Reaction R01015 (HG536_0C03560), as in step 5 of module M00001.
7. Glycerone phosphate + D-Glyceraldehyde 3-phosphate <=> D-Fructose 1,6-bisphosphate. Reaction R01068 (HG536_0G01100), as in step 4 of module M00001.
8. D-Fructose 1,6-bisphosphate <=> D-Fructose 6-phosphate. D-Fructose 1,6-bisphosphate + H2O <=> D-Fructose 6-phosphate + Orthophosphate (R00762, EC 3.1.3.11). Catalysed by fructose-1,6-bisphosphatase I: HG536_0E01460.

Heme biosynthesis, animals and fungi, glycine => heme (module M00868, complete in this genome)
1. Glycine <=> 5-Aminolevulinate. Succinyl-CoA + Glycine <=> 5-Aminolevulinate + CoA + CO2 (R00830, EC 2.3.1.37). Catalysed by 5-aminolevulinate synthase: HG536_0H01860.
2. 5-Aminolevulinate <=> Porphobilinogen. 2 5-Aminolevulinate <=> Porphobilinogen + 2 H2O (R00036, EC 4.2.1.24). Catalysed by porphobilinogen synthase: HG536_0D04870.
3. Porphobilinogen <=> Hydroxymethylbilane. 4 Porphobilinogen + H2O <=> Hydroxymethylbilane + 4 Ammonia (R00084, EC 2.5.1.61). Catalysed by hydroxymethylbilane synthase: HG536_0H01830.
4. Hydroxymethylbilane <=> Uroporphyrinogen III. Hydroxymethylbilane <=> Uroporphyrinogen III + H2O (R03165, EC 4.2.1.75). Catalysed by uroporphyrinogen-III synthase: HG536_0D01740.
5. Uroporphyrinogen III <=> Coproporphyrinogen III. Uroporphyrinogen III <=> Coproporphyrinogen III + 4 CO2 (R03197, EC 4.1.1.37). Catalysed by uroporphyrinogen decarboxylase: HG536_0C03620.
6. Coproporphyrinogen III <=> Protoporphyrinogen IX. Coproporphyrinogen III + Oxygen <=> Protoporphyrinogen IX + 2 CO2 + 2 H2O (R03220, EC 1.3.3.3). Catalysed by coproporphyrinogen III oxidase: HG536_0C03520.
7. Protoporphyrinogen IX <=> Protoporphyrin. Protoporphyrinogen IX + 3 Oxygen <=> Protoporphyrin + 3 Hydrogen peroxide (R03222, EC 1.3.3.4). Catalysed by protoporphyrinogen/coproporphyrinogen III oxidase: HG536_0C04150.
8. Protoporphyrin <=> Heme. Protoporphyrin + Fe2+ <=> Heme + 2 H+ (R00310, EC 4.98.1.1). Catalysed by protoporphyrin/coproporphyrin ferrochelatase: HG536_0H04140.

Riboflavin biosynthesis, fungi, GTP => riboflavin/FMN/FAD (module M00911, complete in this genome)
1. GTP <=> 2,5-Diamino-6-(5-phospho-D-ribosylamino)pyrimidin-4(3H)-one. GTP + 4 H2O <=> Formate + 2,5-Diamino-6-(5-phospho-D-ribosylamino)pyrimidin-4(3H)-one + 2 Orthophosphate (R00425, EC 3.5.4.25). Catalysed by GTP cyclohydrolase II: HG536_0D04070.
2. 2,5-Diamino-6-(5-phospho-D-ribosylamino)pyrimidin-4(3H)-one => 2,5-Diamino-6-(5-phospho-D-ribitylamino)pyrimidin-4(3H)-one. 2,5-Diamino-6-(5-phospho-D-ribosylamino)pyrimidin-4(3H)-one + NADH + H+ <=> 2,5-Diamino-6-(5-phospho-D-ribitylamino)pyrimidin-4(3H)-one + NAD+ (R09375, EC 1.1.1.302). Catalysed by 2,5-diamino-6-(ribosylamino)-4(3H)-pyrimidinone 5'-phosphate reductase: HG536_0G02150. Alternatively: 2,5-Diamino-6-(5-phospho-D-ribosylamino)pyrimidin-4(3H)-one + NADPH + H+ <=> 2,5-Diamino-6-(5-phospho-D-ribitylamino)pyrimidin-4(3H)-one + NADP+ (R09376, EC 1.1.1.302). Catalysed by 2,5-diamino-6-(ribosylamino)-4(3H)-pyrimidinone 5'-phosphate reductase: HG536_0G02150.
3. 2,5-Diamino-6-(5-phospho-D-ribitylamino)pyrimidin-4(3H)-one <=> 5-Amino-6-(5'-phospho-D-ribitylamino)uracil. 2,5-Diamino-6-(5-phospho-D-ribitylamino)pyrimidin-4(3H)-one + H2O <=> 5-Amino-6-(5'-phospho-D-ribitylamino)uracil + Ammonia (R09377). Catalysed by tRNA pseudouridine32 synthase / 2,5-diamino-6-(5-phospho-D-ribitylamino)-pyrimidin-4(3H)-one deaminase: HG536_0G02570.
4. 5-Amino-6-(5'-phospho-D-ribitylamino)uracil <=> 5-Amino-6-(1-D-ribitylamino)uracil. Reaction R07280. No gene is listed for this step.
5. New starting compound: D-Ribulose 5-phosphate <=> L-3,4-Dihydroxybutan-2-one 4-phosphate. D-Ribulose 5-phosphate <=> L-3,4-Dihydroxybutan-2-one 4-phosphate + Formate (R07281, EC 4.1.99.12). Catalysed by 3,4-dihydroxy 2-butanone 4-phosphate synthase: HG536_0G01970.
6. 5-Amino-6-(1-D-ribitylamino)uracil + L-3,4-Dihydroxybutan-2-one 4-phosphate <=> 6,7-Dimethyl-8-(D-ribityl)lumazine. 5-Amino-6-(1-D-ribitylamino)uracil + L-3,4-Dihydroxybutan-2-one 4-phosphate <=> 6,7-Dimethyl-8-(D-ribityl)lumazine + 2 H2O + Orthophosphate (R04457, EC 2.5.1.78). Catalysed by 6,7-dimethyl-8-ribityllumazine synthase: HG536_0E00270.
7. 6,7-Dimethyl-8-(D-ribityl)lumazine <=> Riboflavin. 2 6,7-Dimethyl-8-(D-ribityl)lumazine <=> Riboflavin + 5-Amino-6-(1-D-ribitylamino)uracil (R00066, EC 2.5.1.9). Catalysed by riboflavin synthase: HG536_0C04300.
8. Riboflavin <=> FMN. ATP + Riboflavin <=> ADP + FMN (R00549, EC 2.7.1.26). Catalysed by riboflavin kinase: HG536_0H01800.
9. FMN <=> FAD. ATP + FMN <=> Diphosphate + FAD (R00161, EC 2.7.7.2). Catalysed by FAD synthetase: HG536_0G02480.

NAD biosynthesis, tryptophan => quinolinate => NAD (module M00912, complete in this genome)
1. L-Tryptophan <=> L-Formylkynurenine. L-Tryptophan + Oxygen <=> L-Formylkynurenine (R00678, EC 1.13.11.52). Catalysed by indoleamine 2,3-dioxygenase: HG536_0B04150.
2. L-Formylkynurenine <=> L-Kynurenine. L-Formylkynurenine + H2O <=> Formate + L-Kynurenine (R01959, EC 3.5.1.9). Catalysed by kynurenine formamidase: HG536_0A05530.
3. L-Kynurenine <=> 3-Hydroxy-L-kynurenine. L-Kynurenine + Oxygen + NADPH + H+ <=> 3-Hydroxy-L-kynurenine + NADP+ + H2O (R01960, EC 1.14.13.9). Catalysed by kynurenine 3-monooxygenase: HG536_0B04320.
4. 3-Hydroxy-L-kynurenine <=> 3-Hydroxyanthranilate. 3-Hydroxy-L-kynurenine + H2O <=> 3-Hydroxyanthranilate + L-Alanine (R02668, EC 3.7.1.3). Catalysed by kynureninase: HG536_0C00380.
5. 3-Hydroxyanthranilate <=> 2-Amino-3-carboxymuconate semialdehyde. 3-Hydroxyanthranilate + Oxygen <=> 2-Amino-3-carboxymuconate semialdehyde (R02665, EC 1.13.11.6). Catalysed by 3-hydroxyanthranilate 3,4-dioxygenase: HG536_0E05110.
6. 2-Amino-3-carboxymuconate semialdehyde <=> Quinolinate. Quinolinate + H2O <=> 2-Amino-3-carboxymuconate semialdehyde (R04293). Non-enzymatic.
7. Quinolinate <=> Nicotinate D-ribonucleotide. Nicotinate D-ribonucleotide + Diphosphate + CO2 <=> Quinolinate + 5-Phospho-alpha-D-ribose 1-diphosphate (R03348, EC 2.4.2.19). Catalysed by nicotinate-nucleotide pyrophosphorylase (carboxylating): HG536_0D05930.
8. Nicotinate D-ribonucleotide <=> Deamino-NAD+. ATP + Nicotinate D-ribonucleotide <=> Diphosphate + Deamino-NAD+ (R03005, EC 2.7.7.1, 2.7.7.18). Catalysed by nicotinamide mononucleotide adenylyltransferase: HG536_0C03890; nicotinamide-nucleotide adenylyltransferase: HG536_0B00440.
9. Deamino-NAD+ <=> NAD+. ATP + Deamino-NAD+ + L-Glutamine + H2O <=> AMP + Diphosphate + NAD+ + L-Glutamate (R00257, EC 6.3.5.1). Catalysed by NAD+ synthase (glutamine-hydrolysing): HG536_0E02830.

Shikimate pathway, phosphoenolpyruvate + erythrose-4P => chorismate (module M00022, complete in this genome)
1. Phosphoenolpyruvate + D-Erythrose 4-phosphate <=> 2-Dehydro-3-deoxy-D-arabino-heptonate 7-phosphate. Phosphoenolpyruvate + D-Erythrose 4-phosphate + H2O <=> 2-Dehydro-3-deoxy-D-arabino-heptonate 7-phosphate + Orthophosphate (R01826, EC 2.5.1.54). Catalysed by 3-deoxy-7-phosphoheptulonate synthase: HG536_0C03370, HG536_0D01830.
2. 2-Dehydro-3-deoxy-D-arabino-heptonate 7-phosphate <=> 3-Dehydroquinate. 2-Dehydro-3-deoxy-D-arabino-heptonate 7-phosphate <=> 3-Dehydroquinate + Orthophosphate (R03083, EC 4.2.3.4). Catalysed by pentafunctional AROM polypeptide: HG536_0C01670.
3. 3-Dehydroquinate <=> 3-Dehydroshikimate. 3-Dehydroquinate <=> 3-Dehydroshikimate + H2O (R03084, EC 4.2.1.10). Catalysed by pentafunctional AROM polypeptide: HG536_0C01670.
4. 3-Dehydroshikimate <=> Shikimate. Shikimate + NADP+ <=> 3-Dehydroshikimate + NADPH + H+ (R02413, EC 1.1.1.25). Catalysed by pentafunctional AROM polypeptide: HG536_0C01670.
5. Shikimate <=> Shikimate 3-phosphate. ATP + Shikimate <=> ADP + Shikimate 3-phosphate (R02412, EC 2.7.1.71). Catalysed by pentafunctional AROM polypeptide: HG536_0C01670.
6. Shikimate 3-phosphate <=> 5-O-(1-Carboxyvinyl)-3-phosphoshikimate. Phosphoenolpyruvate + Shikimate 3-phosphate <=> Orthophosphate + 5-O-(1-Carboxyvinyl)-3-phosphoshikimate (R03460, EC 2.5.1.19). Catalysed by pentafunctional AROM polypeptide: HG536_0C01670.
7. 5-O-(1-Carboxyvinyl)-3-phosphoshikimate <=> Chorismate. 5-O-(1-Carboxyvinyl)-3-phosphoshikimate <=> Chorismate + Orthophosphate (R01714, EC 4.2.3.5). Catalysed by chorismate synthase: HG536_0A02460.

Ubiquinone biosynthesis, eukaryotes, 4-hydroxybenzoate + polyprenyl-PP => ubiquinone (module M00128, complete in this genome)
1. 4-Hydroxybenzoate + all-trans-Polyprenyl diphosphate <=> 4-Hydroxy-3-polyprenylbenzoate. all-trans-Polyprenyl diphosphate + 4-Hydroxybenzoate <=> 4-Hydroxy-3-polyprenylbenzoate + Diphosphate (R05000, EC 2.5.1.39). Catalysed by 4-hydroxybenzoate polyprenyltransferase: HG536_0A09350.
2. 4-Hydroxy-3-polyprenylbenzoate <=> 3,4-Dihydroxy-5-polyprenylbenzoate. 4-Hydroxy-3-polyprenylbenzoate + 2 Reduced [2Fe-2S] ferredoxin + Oxygen + 2 H+ <=> 3,4-Dihydroxy-5-polyprenylbenzoate + 2 Oxidized [2Fe-2S] ferredoxin + H2O (R08770, EC 1.14.15.45). Catalysed by 4-hydroxy-3-polyprenylbenzoate 5-hydroxylase / 2-methoxy-6-polyprenylphenol 4-hydroxylase: HG536_0B01210.
3. 3,4-Dihydroxy-5-polyprenylbenzoate <=> 3-Methoxy-4-hydroxy-5-polyprenylbenzoate. 3,4-Dihydroxy-5-polyprenylbenzoate + S-Adenosyl-L-methionine <=> 3-Methoxy-4-hydroxy-5-polyprenylbenzoate + S-Adenosyl-L-homocysteine (R08771, EC 2.1.1.114). Catalysed by polyprenyldihydroxybenzoate methyltransferase / 3-demethylubiquinol 3-O-methyltransferase: HG536_0G02000.
4. 3-Methoxy-4-hydroxy-5-polyprenylbenzoate <=> 2-Polyprenyl-6-methoxyphenol. 3-Methoxy-4-hydroxy-5-polyprenylbenzoate <=> 2-Polyprenyl-6-methoxyphenol + CO2 (R08772, EC 4.1.1.130). Catalysed by 4-hydroxy-3-methoxy-5-polyprenylbenzoate decarboxylase: HG536_0C00440.
5. 2-Polyprenyl-6-methoxyphenol <=> 2-Methoxy-6-all-trans-polyprenyl-1,4-benzoquinol. 2-Polyprenyl-6-methoxyphenol + 2 Reduced [2Fe-2S] ferredoxin + Oxygen + 2 H+ <=> 2-Methoxy-6-all-trans-polyprenyl-1,4-benzoquinol + 2 Oxidized [2Fe-2S] ferredoxin + H2O (R13426, EC 1.14.15.46). Catalysed by 4-hydroxy-3-polyprenylbenzoate 5-hydroxylase / 2-methoxy-6-polyprenylphenol 4-hydroxylase: HG536_0B01210.
6. 2-Methoxy-6-all-trans-polyprenyl-1,4-benzoquinol <=> 5-Methoxy-2-methyl-3-(all-trans-polyprenyl)benzene-1,4-diol. S-Adenosyl-L-methionine + 2-Methoxy-6-all-trans-polyprenyl-1,4-benzoquinol <=> S-Adenosyl-L-homocysteine + 5-Methoxy-2-methyl-3-(all-trans-polyprenyl)benzene-1,4-diol (R09737, EC 2.1.1.201). Catalysed by 2-methoxy-6-polyprenyl-1,4-benzoquinol methylase: HG536_0H00650.
7. 5-Methoxy-2-methyl-3-(all-trans-polyprenyl)benzene-1,4-diol => 2-Polyprenyl-3-methyl-6-methoxy-1,4-benzoquinone. Reaction R13456. No gene is listed for this step.
8. 2-Polyprenyl-3-methyl-6-methoxy-1,4-benzoquinone <=> 2-Polyprenyl-3-methyl-5-hydroxy-6-methoxy-1,4-benzoquinone. 2-Polyprenyl-3-methyl-6-methoxy-1,4-benzoquinone + NADH + Oxygen <=> 2-Polyprenyl-3-methyl-5-hydroxy-6-methoxy-1,4-benzoquinone + NAD+ + H2O (R13408, EC 1.14.13.253). Catalysed by 3-demethoxyubiquinone 3-hydroxylase (NADH): HG536_0F02700.
9. 2-Polyprenyl-3-methyl-5-hydroxy-6-methoxy-1,4-benzoquinone <=> Ubiquinone. 2-Polyprenyl-3-methyl-5-hydroxy-6-methoxy-1,4-benzoquinone + S-Adenosyl-L-methionine <=> Ubiquinone + S-Adenosyl-L-homocysteine (R08781, EC 2.1.1.64). Catalysed by polyprenyldihydroxybenzoate methyltransferase / 3-demethylubiquinol 3-O-methyltransferase: HG536_0G02000.
